One subsystem of AGORA2 Staphylococcus aureus M0831, a genome-scale metabolic model of Staphylococcus aureus M0831, version 2.01: 4 reactions and 4 genes.

1. Adenine Phosphoribosyltransferase, EC 2.4.2.7, 2.4.2.8
   Adenine + 5-Phospho-alpha-D-ribose 1-diphosphate => AMP + Diphosphate  (cytosol)
   Genes: B464_RS09745

2. Guanine Phosphoribosyltransferase, EC 2.4.2.22, 2.4.2.7, 2.4.2.8
   Guanine + 5-Phospho-alpha-D-ribose 1-diphosphate => GMP + Diphosphate  (cytosol)
   Genes: B464_RS18545

3. Hypoxanthine Phosphoribosyltransferase (Hypoxanthine), EC 2.4.2.8
   Hypoxanthine + 5-Phospho-alpha-D-ribose 1-diphosphate => IMP + Diphosphate  (cytosol)
   Genes: B464_RS18545

4. uracil phosphoribosyltransferase, EC 2.4.2.9
   5-Phospho-alpha-D-ribose 1-diphosphate + uracil => Diphosphate + UMP  (cytosol)
   Genes: (B464_RS12475 or B464_RS06985) and B464_RS06985

Subsystem: Nucleotide salvage pathway